A KEGG organism pathway
Organism: Borreliella burgdorferi CA382 (Prokaryotes > Bacteria > Spirochaetota > Borreliella)
The steps and any description are KEGG's general ones. This genome's genes are matched to them by orthology.

Reaction sequence 1 (genes listed for only part of it)
(1) D-Fructose 6-phosphate <=> D-Mannose 6-phosphate. D-Mannose 6-phosphate <=> D-Fructose 6-phosphate (R00772, EC 5.3.1.8). Catalysed by mannose-6-phosphate isomerase: L144_02000.
(2) D-Mannose 6-phosphate <=> D-Mannose 1-phosphate (R01818, EC 5.4.2.8). Catalysed by phosphomannomutase: L144_04110.
(3) D-Mannose 1-phosphate => GDP-mannose. Reaction R00885. No gene is listed for this step.

Further reactions
  D-Fructose 6-phosphate => D-Fructose 1,6-bisphosphate. ATP + D-Fructose 6-phosphate <=> ADP + D-Fructose 1,6-bisphosphate (R00756, EC 2.7.1.11). Catalysed by 6-phosphofructokinase 1: L144_03575.
  D-Fructose 6-phosphate <=> D-Fructose 1,6-bisphosphate. Diphosphate + D-Fructose 6-phosphate <=> Orthophosphate + D-Fructose 1,6-bisphosphate (R00764, EC 2.7.1.90). Catalysed by diphosphate-dependent phosphofructokinase: L144_00105.
  D-Fructose 1,6-bisphosphate <=> D-Glyceraldehyde 3-phosphate. D-Fructose 1,6-bisphosphate <=> Glycerone phosphate + D-Glyceraldehyde 3-phosphate (R01068, EC 4.1.2.13). Catalysed by fructose-bisphosphate aldolase, class II: L144_02170.
  D-Glyceraldehyde 3-phosphate <=> Glycerone phosphate (R01015, EC 5.3.1.1). Catalysed by triosephosphate isomerase (TIM): tpiA (L144_00275).
  D-Fructose 1-phosphate <=> Glycerone phosphate + D-Glyceraldehyde (R02568, EC 4.1.2.13). Catalysed by fructose-bisphosphate aldolase, class II: L144_02170.
  D-Fructose 1-phosphate => D-Fructose 1,6-bisphosphate. ATP + D-Fructose 1-phosphate <=> ADP + D-Fructose 1,6-bisphosphate (R13203, EC 2.7.1.56). Catalysed by 1-phosphofructokinase: L144_03085.
  D-Fructose => D-Fructose 1-phosphate. Protein N(pi)-phospho-L-histidine + D-Fructose <=> Protein histidine + D-Fructose 1-phosphate (R03232, EC 2.7.1.202). Catalysed by fructose PTS system EIIBC or EIIC component: L144_02005, L144_03080.

Name of this pathway: Fructose and mannose metabolism - Borreliella burgdorferi CA382
KEGG pathway bbur00051
Class: Metabolism > Carbohydrate metabolism
